One subsystem of KBase model GCF_001767275.1, a genome-scale metabolic model of Pediococcus acidilactici: 3 reactions and 3 genes.
The model file names no subsystems; reactions are grouped by the subsystem or pathway that their identifiers have in BiGG, VMH, KEGG or MetaCyc, so a group may be only a fragment of its pathway.

1. UDP-N-acetylmuramate:L-alanine ligase (ADP-forming), EC 6.3.2.8
   ATP + L-Alanine + UDP-MurNAc => ADP + Phosphate + H+ + UDP-N-acetylmuramoyl-L-alanine  (cytosol)
   Genes: A4V11_RS00685

2. UDP-N-acetylmuramoyl-L-alanine:D-glutamate ligase(ADP-forming), EC 6.3.2.9
   ATP + D-Glutamate + UDP-N-acetylmuramoyl-L-alanine => ADP + Phosphate + H+ + UDP-N-acetylmuramoyl-L-alanyl-D-glutamate  (cytosol)
   Genes: A4V11_RS02875

3. glutamate racemase, EC 5.1.1.3
   L-Glutamate <=> D-Glutamate  (cytosol)
   Genes: A4V11_RS03220

Subsystem: D-Glutamine and D-glutamate metabolism